# Benzoate degradation - Acidovorax carolinensis P4
KEGG pathway acip00362
Organism: Acidovorax carolinensis P4 (Prokaryotes > Bacteria > Betaproteobacteria > Acidovorax)
Genes are placed on KEGG's reference pathway by orthology. The organism may not use every step.
Only part of this genome's gene assignments is listed here.
Class: Metabolism > Xenobiotics biodegradation and metabolism

Catechol ortho-cleavage, catechol => 3-oxoadipate (module M00568, complete in this genome):
Step 1: Catechol => cis,cis-Muconate. Catechol + Oxygen <=> cis,cis-Muconate (R00817, EC 1.13.11.1). Catalysed by catechol 1,2-dioxygenase: CBP36_08350.
Step 2: cis,cis-Muconate <=> (S)-5-Oxo-2,5-dihydrofuran-2-acetate. Reaction R06989.
Step 3: (S)-5-Oxo-2,5-dihydrofuran-2-acetate <=> 2-Oxo-2,3-dihydrofuran-5-acetate. Reaction R06990.
Step 4: 2-Oxo-2,3-dihydrofuran-5-acetate => 3-Oxoadipate. 2-Oxo-2,3-dihydrofuran-5-acetate + H2O <=> 3-Oxoadipate (R02991, EC 3.1.1.24). Catalysed by 3-oxoadipate enol-lactonase: CBP36_04315.

Further reactions:
  2-Hydroxycyclohexane-1-carbonyl-CoA => 2-Oxocyclohexane-1-carbonyl-CoA. 2-Hydroxycyclohexane-1-carbonyl-CoA + NAD+ <=> 2-Oxocyclohexane-1-carbonyl-CoA + NADH + H+ (R05582, EC 1.1.1.-). Catalysed by 2-hydroxycyclohexanecarboxyl-CoA dehydrogenase: CBP36_00840.
  Cyclohexane-1-carboxylate => trans-4-Hydroxycyclohexanecarboxylate. Cyclohexane-1-carboxylate + 2 Reduced ferredoxin + Oxygen + 2 H+ <=> trans-4-Hydroxycyclohexanecarboxylate + 2 Oxidized ferredoxin + H2O (R13327, EC 1.14.15.40). Catalysed by 3-phenylpropionate/trans-cinnamate dioxygenase ferredoxin reductase component: CBP36_05895, CBP36_20885.
  Catechol => 2-Hydroxymuconate semialdehyde. Catechol + Oxygen <=> 2-Hydroxymuconate semialdehyde (R00816, EC 1.13.11.2). Catalysed by catechol 2,3-dioxygenase: CBP36_01170.
  2-Hydroxymuconate semialdehyde => 2-Hydroxy-2,4-pentadienoate. 2-Hydroxy-2,4-pentadienoate + Formate <=> 2-Hydroxymuconate semialdehyde + H2O (R02604, EC 3.7.1.9). Catalysed by 2-hydroxymuconate-semialdehyde hydrolase: CBP36_01195, CBP36_05920.
  2-Hydroxy-2,4-pentadienoate => 4-Hydroxy-2-oxopentanoate. 2-Hydroxy-2,4-pentadienoate + H2O <=> 4-Hydroxy-2-oxopentanoate (R02601, EC 4.2.1.80). Catalysed by 2-keto-4-pentenoate hydratase: CBP36_05880, CBP36_10170.
  4-Hydroxy-2-oxopentanoate => Acetaldehyde + Pyruvate. Acetaldehyde + Pyruvate <=> 4-Hydroxy-2-oxopentanoate (R00750, EC 4.1.3.39). Catalysed by 4-hydroxy 2-oxovalerate aldolase: CBP36_05870, CBP36_10185.
  Acetaldehyde <=> Acetyl-CoA. Acetaldehyde + CoA + NAD+ <=> Acetyl-CoA + NADH + H+ (R00228, EC 1.2.1.10). Catalysed by acetaldehyde dehydrogenase: CBP36_05875, CBP36_10180; acetaldehyde/propanal dehydrogenase: CBP36_01205.
  3-Oxoadipate => 3-Oxoadipyl-CoA. Succinyl-CoA + 3-Oxoadipate <=> Succinate + 3-Oxoadipyl-CoA (R02990, EC 2.8.3.6). Catalysed by 3-oxoadipate CoA-transferase, alpha subunit: CBP36_04300.
  3-Oxoadipyl-CoA => Succinyl-CoA + Acetyl-CoA. Succinyl-CoA + Acetyl-CoA <=> CoA + 3-Oxoadipyl-CoA (R00829, EC 2.3.1.16). Catalysed by acetyl-CoA acyltransferase: CBP36_11565, CBP36_00730, CBP36_03140.
  2-Carboxy-2,5-dihydro-5-oxofuran-2-acetate <=> 2-Oxo-2,3-dihydrofuran-5-acetate. 2-Carboxy-2,5-dihydro-5-oxofuran-2-acetate <=> 2-Oxo-2,3-dihydrofuran-5-acetate + CO2 (R03470, EC 4.1.1.44). Catalysed by 4-carboxymuconolactone decarboxylase: CBP36_10530.
  3,4-Dihydroxybenzoate => 4-Carboxy-2-hydroxymuconate semialdehyde. 3,4-Dihydroxybenzoate + Oxygen <=> 4-Carboxy-2-hydroxymuconate semialdehyde (R01632, EC 1.13.11.8). Catalysed by protocatechuate 4,5-dioxygenase, alpha chain: CBP36_05695, CBP36_20285; protocatechuate 4,5-dioxygenase, beta chain: CBP36_05700, CBP36_20290.
  Parapyruvate => Pyruvate. Parapyruvate <=> 2 Pyruvate (R00008, EC 4.1.3.17). Catalysed by 4-hydroxy-4-methyl-2-oxoglutarate aldolase: CBP36_20270.
  3-Hydroxypimeloyl-CoA => 3-Oxopimeloyl-CoA. 3-Hydroxypimeloyl-CoA + NAD+ <=> 3-Oxopimeloyl-CoA + NADH + H+ (R05305, EC 1.1.1.35). Catalysed by 3-hydroxyacyl-CoA dehydrogenase: CBP36_03130, CBP36_03630.
  3-Oxopimeloyl-CoA => Glutaryl-CoA. 3-Oxopimeloyl-CoA + CoA <=> Glutaryl-CoA + Acetyl-CoA (R05586, EC 2.3.1.16). Catalysed by acetyl-CoA acyltransferase: CBP36_11565, CBP36_00730, CBP36_03140.
  Crotonoyl-CoA => (S)-3-Hydroxybutanoyl-CoA. (S)-3-Hydroxybutanoyl-CoA <=> Crotonoyl-CoA + H2O (R03026, EC 4.2.1.17). Catalysed by enoyl-CoA hydratase: CBP36_04050.
  (S)-3-Hydroxybutanoyl-CoA => Acetoacetyl-CoA. (S)-3-Hydroxybutanoyl-CoA + NADP+ <=> Acetoacetyl-CoA + NADPH + H+ (R01976, EC 1.1.1.157). Catalysed by 3-hydroxybutyryl-CoA dehydrogenase: CBP36_02560, CBP36_11390, CBP36_16205.
  Acetoacetyl-CoA => Acetyl-CoA. 2 Acetyl-CoA <=> CoA + Acetoacetyl-CoA (R00238, EC 2.3.1.16, 2.3.1.9). Catalysed by acetyl-CoA C-acetyltransferase: CBP36_00145, CBP36_00630, CBP36_09305, CBP36_10650, CBP36_11565, CBP36_12460, CBP36_16290; acetyl-CoA acyltransferase: CBP36_11565, CBP36_00730, CBP36_03140.
  2-Hydroxy-2-hydropyrone-4,6-dicarboxylate => 2-Pyrone-4,6-dicarboxylate. 2-Hydroxy-2-hydropyrone-4,6-dicarboxylate + NAD+ <=> 2-Pyrone-4,6-dicarboxylate + NADH + H+ (R04278, EC 1.1.1.312). Catalysed by 2-hydroxy-4-carboxymuconate semialdehyde hemiacetal dehydrogenase: CBP36_05705, CBP36_20295.
  4-Carboxy-4-hydroxy-2-oxoadipate <=> Oxaloacetate + Pyruvate (R00350, EC 4.1.3.17). Catalysed by 4-hydroxy-4-methyl-2-oxoglutarate aldolase: CBP36_20270.
  (1E)-4-Oxobut-1-ene-1,2,4-tricarboxylate <=> (1E,3E)-4-Hydroxybuta-1,3-diene-1,2,4-tricarboxylate (R07839, EC 5.3.2.8). Catalysed by 4-oxalomesaconate tautomerase: CBP36_05670.
  2-Hydroxy-2-hydropyrone-4,6-dicarboxylate => 2-Pyrone-4,6-dicarboxylate. 2-Hydroxy-2-hydropyrone-4,6-dicarboxylate + NADP+ <=> 2-Pyrone-4,6-dicarboxylate + NADPH + H+ (R04279, EC 1.1.1.312). Catalysed by 2-hydroxy-4-carboxymuconate semialdehyde hemiacetal dehydrogenase: CBP36_05705, CBP36_20295.
  3-Sulfocatechol => 2-Hydroxymuconate. 3-Sulfocatechol + Oxygen + H2O <=> 2-Hydroxymuconate + Sulfite (R07795, EC 1.13.11.2). Catalysed by catechol 2,3-dioxygenase: CBP36_01170.

Modules complete in this genome:
  Catechol ortho-cleavage, catechol => 3-oxoadipate (M00568)
  Catechol meta-cleavage, catechol => acetyl-CoA / 4-methylcatechol => propanoyl-CoA (M00569)
